Pyrimidine metabolism in an organism or community that the file does not name
Subsystem of Shewanella_SEED_model (Waschina/gapseqEval), a genome-scale metabolic model of an organism or community that the file does not name. It holds 53 reactions and 40 genes.
The model file names no subsystems; reactions are grouped by the subsystem or pathway that their identifiers have in BiGG, VMH, KEGG or MetaCyc, so a group may be only a fragment of its pathway.

- ATP + CMP + H+ <-> ADP + CDP in the cytosol_0. ATP:CMP phosphotransferase (EC 2.7.4.14, 2.7.4.25), encoded by 6666666.524381.peg.2339.
- CDP + trdrd -> H2O + dCDP + trdox in the cytosol_0. 2'-Deoxycytidine diphosphate:oxidized-thioredoxin 2'-oxidoreductase (EC 1.17.4.1), encoded by 6666666.524381.peg.2352 or 6666666.524381.peg.2351.
- ATP + dCDP <-> ADP + dCTP in the cytosol_0. ATP dCDP phosphotransferase (EC 2.7.4.6), encoded by 6666666.524381.peg.2219.
- H2O + H+ + dCTP -> NH3 + dUTP in the cytosol_0. dCTP aminohydrolase (EC 3.5.4.13), encoded by 6666666.524381.peg.2547.
- ATP + dUDP <-> ADP + dUTP in the cytosol_0. ATP dUDP phosphotransferase (EC 2.7.4.6), encoded by 6666666.524381.peg.2219.
- H2O + dUTP -> PPi + 2 H+ + dUMP in the cytosol_0. dUTP nucleotidohydrolase (EC 3.6.1.19, 3.6.1.23), encoded by 6666666.524381.peg.4144 or (6666666.524381.peg.1258 or 6666666.524381.peg.4169).
- ATP + Deoxyuridine <-> ADP + H+ + dUMP in the cytosol_0. ATP:deoxyuridine 5'-phosphotransferase (EC 2.7.1.21), encoded by 6666666.524381.peg.3078.
- 2 H2O + dCTP <-> PPi + NH3 + H+ + dUMP in the cytosol_0. dCTP aminohydrolase (dUMP-forming) (EC 3.5.4.30), encoded by 6666666.524381.peg.2722.
- ATP + H+ + dUMP <-> ADP + dUDP in the cytosol_0. ATP dUMP phosphotransferase (EC 2.7.4.4, 2.7.4.9), encoded by 6666666.524381.peg.1588 or 6666666.524381.peg.348.
- H2O + dUMP -> Phosphate + Deoxyuridine in the cytosol_0. 2 Deoxyuridine 5 monophosphate phosphohydrolase (EC 3.1.3.5), encoded by 6666666.524381.peg.1950 or 6666666.524381.peg.3254.
- Phosphate + Deoxyuridine <-> Uracil + deoxyribose-1-phosphate in the cytosol_0. deoxyuridine:orthophosphate 2-deoxy-D-ribosyltransferase (EC 2.4.2.1, 2.4.2.23, 2.4.2.3), encoded by 6666666.524381.peg.91 or 6666666.524381.peg.2648 or 6666666.524381.peg.1189.
- Uracil + PRPP -> PPi + H+ + UMP in the cytosol_0. UMP diphosphate phospho alpha D ribosyltransferase (EC 2.4.2.9), encoded by unknown gene and 6666666.524381.peg.2689.
- H2O + UMP -> Phosphate + Uridine in the cytosol_0. Uridine 5'-monophosphate phosphohydrolase (EC 3.1.3.5), encoded by 6666666.524381.peg.3254 or 6666666.524381.peg.1950.
- Phosphate + Uridine <-> Uracil + Ribose 1-phosphate in the cytosol_0. Uridine phosphate alpha D ribosyltransferase (EC 2.4.2.2, 2.4.2.3), encoded by 6666666.524381.peg.4031.
- GTP + Uridine <-> GDP + H+ + UMP in the cytosol_0. GTP:uridine 5'-phosphotransferase (EC 2.7.1.48), encoded by 6666666.524381.peg.2548.
- ATP + H+ + UMP <-> ADP + UDP in the cytosol_0. ATP UMP phosphotransferase (EC 2.7.4.14, 2.7.4.22, 2.7.4.4), encoded by 6666666.524381.peg.1588 or 6666666.524381.peg.1967 or 6666666.524381.peg.348.
- ATP + Uridine <-> ADP + H+ + UMP in the cytosol_0. ATP:uridine 5'-phosphotransferase (EC 2.7.1.48), encoded by 6666666.524381.peg.2548.
- ITP + Uridine <-> H+ + IDP + UMP in the cytosol_0. ITP:uridine 5'-phosphotransferase (EC 2.7.1.48), encoded by 6666666.524381.peg.2548.
- ITP + Cytidine <-> CMP + H+ + IDP in the cytosol_0. ITP:cytidine 5'-phosphotransferase (EC 2.7.1.48), encoded by 6666666.524381.peg.2339.
- Phosphate + Thymidine <-> Thymine + deoxyribose-1-phosphate in the cytosol_0. thymidine phosphate deoxy alpha D ribosyltransferase (EC 2.4.2.2, 2.4.2.4), encoded by 6666666.524381.peg.1187.
- 5-10-Methylenetetrahydrofolate + dUMP -> dTMP + Dihydrofolate in the cytosol_0. 5,10-Methylenetetrahydrofolate:dUMP C-methyltransferase (EC 2.1.1.45), encoded by 6666666.524381.peg.1302.
- H2O + dTMP -> Phosphate + Thymidine in the cytosol_0. Thymidylate 5'-phosphohydrolase (EC 3.1.3.35, 3.1.3.5), encoded by 6666666.524381.peg.1950 or 6666666.524381.peg.3254.
- ATP + Thymidine <-> ADP + H+ + dTMP in the cytosol_0. ATP:thymidine 5'-phosphotransferase (EC 2.7.1.21), encoded by 6666666.524381.peg.3078.
- ATP + H+ + dTMP <-> ADP + dTDP in the cytosol_0. ATP:dTMP phosphotransferase (EC 2.7.4.12, 2.7.4.13, 2.7.4.9), encoded by 6666666.524381.peg.2544.
- ATP + dTDP <-> ADP + TTP in the cytosol_0. ATP dTDP phosphotransferase (EC 2.7.4.6), encoded by 6666666.524381.peg.2219.
- ATP + H+ + dCMP <-> ADP + dCDP in the cytosol_0. ATP dCMP phosphotransferase (EC 2.7.4.14, 2.7.4.25), encoded by 6666666.524381.peg.2339.
- NADPH + H+ + trdox <-> NADP + trdrd in the cytosol_0. NADPH oxidized thioredoxin oxidoreductase (EC 1.6.4.5, 1.8.1.9), encoded by 6666666.524381.peg.2244.
- CTP + trdrd -> H2O + dCTP + trdox in the cytosol_0. 2 Deoxyuridine 5 triphosphate oxydized thioredoxin 2 oxidoreductase (EC 1.17.4.2), encoded by 6666666.524381.peg.2766.
- UTP + trdrd -> H2O + dUTP + trdox in the cytosol_0. 2 Deoxyuridine 5 triphosphate oxydized thioredoxin 2 oxidoreductase (EC 1.17.4.2), encoded by 6666666.524381.peg.2766.
- UDP + trdrd -> H2O + dUDP + trdox in the cytosol_0. 2 Deoxyuridine 5 diphosphate oxidized thioredoxin 2 oxidoreductase (EC 1.17.4.1), encoded by 6666666.524381.peg.2352 or 6666666.524381.peg.2351.
- ATP + CDP <-> ADP + CTP in the cytosol_0. ATP CDP phosphotransferase (EC 2.7.4.6), encoded by 6666666.524381.peg.2219.
- ATP + NH3 + UTP <-> ADP + Phosphate + CTP + 2 H+ in the cytosol_0. UTP:ammonia ligase(ADP-forming) (EC 6.3.4.2), encoded by 6666666.524381.peg.3370 or 6666666.524381.peg.267.
- H2O + CTP + H+ -> NH3 + UTP in the cytosol_0. CTP aminohydrolase (EC 3.5.4.13), encoded by 6666666.524381.peg.2547.
- H2O + ATP + L-Glutamine + UTP -> ADP + Phosphate + L-Glutamate + CTP + 2 H+ in the cytosol_0. UTP L glutamine amido ligase ADP forming (EC 6.3.4.2), encoded by 6666666.524381.peg.3370 or 6666666.524381.peg.267.
- UTP + Cytidine <-> UDP + CMP + H+ in the cytosol_0. UTP:cytidine 5'-phosphotransferase (EC 2.7.1.48), encoded by 6666666.524381.peg.2548.
- ATP + UDP <-> ADP + UTP in the cytosol_0. ATP UDP phosphotransferase (EC 2.7.4.6), encoded by 6666666.524381.peg.2219.
- H2O + dCMP -> Phosphate + Deoxycytidine in the cytosol_0. 2'-Deoxycytidine 5'-monophosphate phosphohydrolase (EC 3.1.3.-, 3.1.3.5), encoded by 6666666.524381.peg.3254 or 6666666.524381.peg.1950.
- H2O + H+ + Deoxycytidine -> NH3 + Deoxyuridine in the cytosol_0. Deoxycytidine aminohydrolase (EC 3.5.4.14, 3.5.4.5), encoded by 6666666.524381.peg.2722 or 6666666.524381.peg.1738.
- H2O + H+ + Cytosine -> NH3 + Uracil in the cytosol_0. Cytosine aminohydrolase (EC 3.5.4.1), encoded by 6666666.524381.peg.1364.
- H2O + UDP-glucose -> 2 H+ + Glucose-1-phosphate + UMP in the cytosol_0. UDP glucose glucophosphohydrolase (EC 3.6.1.45, 3.6.1.8, 3.6.1.9), encoded by 6666666.524381.peg.1950.
- PRPP + Orotate -> PPi + H+ + Orotidylic acid in the cytosol_0. Orotidine 5 phosphate diphosphate phospho alpha D ribosyl transferase (EC 2.4.2.10), encoded by 6666666.524381.peg.4148 or 6666666.524381.peg.3001.
- H+ + Orotidylic acid -> CO2 + UMP in the cytosol_0. orotidine 5 phosphate carboxy lyase UMP forming (EC 4.1.1.23), encoded by 6666666.524381.peg.2334.
- H2O + S-Dihydroorotate <-> H+ + N-Carbamoyl-L-aspartate in the cytosol_0. (S)-Dihydroorotate amidohydrolase (EC 3.5.2.3), encoded by 6666666.524381.peg.3612 or 6666666.524381.peg.93.
- H2O + 2',3'-Cyclic CMP -> H+ + 3'-CMP in the cytosol_0. 2',3'-Cyclic CMP 3'-nucleotidohydrolase (EC 3.1.4.16), encoded by 6666666.524381.peg.3492.
- H2O + CMP -> Phosphate + Cytidine in the cytosol_0. Cytidine-5'-monophosphate phosphohydrolase (EC 3.1.3.5, 3.1.3.91), encoded by 6666666.524381.peg.3254 or 6666666.524381.peg.1950.
- GTP + Cytidine <-> GDP + CMP + H+ in the cytosol_0. GTP:cytidine 5'-phosphotransferase (EC 2.7.1.-, 2.7.1.48), encoded by 6666666.524381.peg.2548.
- ATP + Cytidine <-> ADP + CMP + H+ in the cytosol_0. ATP:cytidine 5'-phosphotransferase (EC 2.7.1.-, 2.7.1.213, 2.7.1.48), encoded by 6666666.524381.peg.2548.
- H2O + H+ + Cytidine -> NH3 + Uridine in the cytosol_0. Cytidine aminohydrolase (EC 3.5.4.5), encoded by 6666666.524381.peg.2722 or 6666666.524381.peg.1738.
- H2O + 2',3'-Cyclic UMP -> H+ + 3'-UMP in the cytosol_0. 2',3'-Cyclic UMP 3'-nucleotidohydrolase (EC 3.1.4.16), encoded by 6666666.524381.peg.3492.
- H2O + H+ + 5-Methylcytosine -> NH3 + Thymine in the cytosol_0. 5-Methylcytosine aminohydrolase (EC 3.5.4.1), encoded by 6666666.524381.peg.1364.
- H2O + UppppU -> UTP + H+ + UMP in the cytosol_0. P1 P4 bis5 uridyl tetraphosphate uridylohydrolase (EC 3.6.1.17), encoded by 6666666.524381.peg.2652.
- H2O + 2 ATP + L-Glutamine + H2CO3 -> 2 ADP + Phosphate + L-Glutamate + 2 H+ + Carbamoylphosphate in the cytosol_0. hydrogen carbonate L glutamine amido ligase ADP forming carbamate phosphorylating (EC 6.3.5.5), encoded by 6666666.524381.peg.1112 and 6666666.524381.peg.1111.
- L-Aspartate + Carbamoylphosphate -> Phosphate + H+ + N-Carbamoyl-L-aspartate in the cytosol_0. Carbamoyl-phosphate:L-aspartate carbamoyltransferase (EC 2.1.3.2), encoded by 6666666.524381.peg.1269.